A KEGG organism pathway
Organism: Acinetobacter baumannii AYE (Prokaryotes > Bacteria > other Gammaproteobacteria > Acinetobacter)
The steps and any description are KEGG's general ones. This genome's genes are matched to them by orthology.

[Reaction sequence 1]
(1) L-Aspartate => 4-Phospho-L-aspartate. ATP + L-Aspartate <=> ADP + 4-Phospho-L-aspartate (R00480, EC 2.7.2.4). Catalysed by aspartate kinase: lysC (ABAYE2596).
(2) 4-Phospho-L-aspartate => L-Aspartate 4-semialdehyde. L-Aspartate 4-semialdehyde + Orthophosphate + NADP+ <=> 4-Phospho-L-aspartate + NADPH + H+ (R02291, EC 1.2.1.11). Catalysed by aspartate-semialdehyde dehydrogenase: asd (ABAYE3348).
(3) L-Aspartate 4-semialdehyde => (2S,4S)-4-Hydroxy-2,3,4,5-tetrahydrodipicolinate. L-Aspartate 4-semialdehyde + Pyruvate <=> (2S,4S)-4-Hydroxy-2,3,4,5-tetrahydrodipicolinate + H2O (R10147, EC 4.3.3.7). Catalysed by 4-hydroxy-tetrahydrodipicolinate synthase: dapA (ABAYE0058), ABAYE2878, ABAYE3671.
(4) (2S,4S)-4-Hydroxy-2,3,4,5-tetrahydrodipicolinate => 2,3,4,5-Tetrahydrodipicolinate. 2,3,4,5-Tetrahydrodipicolinate + NAD+ + H2O <=> (2S,4S)-4-Hydroxy-2,3,4,5-tetrahydrodipicolinate + NADH + H+ (R04198, EC 1.17.1.8). Catalysed by 4-hydroxy-tetrahydrodipicolinate reductase: dapB (ABAYE0036). Alternatively: 2,3,4,5-Tetrahydrodipicolinate + NADP+ + H2O <=> (2S,4S)-4-Hydroxy-2,3,4,5-tetrahydrodipicolinate + NADPH + H+ (R04199, EC 1.17.1.8). Catalysed by 4-hydroxy-tetrahydrodipicolinate reductase: dapB.
(5) 2,3,4,5-Tetrahydrodipicolinate => N-Succinyl-2-L-amino-6-oxoheptanedioate. Succinyl-CoA + 2,3,4,5-Tetrahydrodipicolinate + H2O <=> CoA + N-Succinyl-2-L-amino-6-oxoheptanedioate (R04365, EC 2.3.1.117). Catalysed by 2,3,4,5-tetrahydropyridine-2,6-dicarboxylate N-succinyltransferase: dapD (ABAYE0923).
(6) N-Succinyl-2-L-amino-6-oxoheptanedioate <=> N-Succinyl-LL-2,6-diaminoheptanedioate. N-Succinyl-LL-2,6-diaminoheptanedioate + 2-Oxoglutarate <=> N-Succinyl-2-L-amino-6-oxoheptanedioate + L-Glutamate (R04475, EC 2.6.1.17). Catalysed by acetylornithine/N-succinyldiaminopimelate aminotransferase: argD (ABAYE1625); N-succinyldiaminopimelate aminotransferase: ABAYE2181.
(7) N-Succinyl-LL-2,6-diaminoheptanedioate => LL-2,6-Diaminoheptanedioate. N-Succinyl-LL-2,6-diaminoheptanedioate + H2O <=> Succinate + LL-2,6-Diaminoheptanedioate (R02734, EC 3.5.1.18). Catalysed by succinyl-diaminopimelate desuccinylase: dapE (ABAYE0676).
(8) LL-2,6-Diaminoheptanedioate <=> meso-2,6-Diaminoheptanedioate (R02735, EC 5.1.1.7). Catalysed by diaminopimelate epimerase: dapF (ABAYE0861).
(9) meso-2,6-Diaminoheptanedioate => L-Lysine. meso-2,6-Diaminoheptanedioate <=> L-Lysine + CO2 (R00451, EC 4.1.1.20). Catalysed by diaminopimelate decarboxylase: lysA (ABAYE0860).

[Further reactions]
- meso-2,6-Diaminoheptanedioate => UDP-N-acetylmuramoyl-L-alanyl-gamma-D-glutamyl-meso-2,6-diaminopimelate. ATP + UDP-N-acetylmuramoyl-L-alanyl-D-glutamate + meso-2,6-Diaminoheptanedioate <=> ADP + Orthophosphate + UDP-N-acetylmuramoyl-L-alanyl-gamma-D-glutamyl-meso-2,6-diaminopimelate (R02788, EC 6.3.2.13). Catalysed by UDP-N-acetylmuramoyl-L-alanyl-D-glutamate--2,6-diaminopimelate ligase: murE (ABAYE0283).
- UDP-N-acetylmuramoyl-L-alanyl-gamma-D-glutamyl-meso-2,6-diaminopimelate => UDP-N-acetylmuramoyl-L-alanyl-D-glutamyl-6-carboxy-L-lysyl-D-alanyl-D-alanine. ATP + UDP-N-acetylmuramoyl-L-alanyl-gamma-D-glutamyl-meso-2,6-diaminopimelate + D-Alanyl-D-alanine <=> ADP + Orthophosphate + UDP-N-acetylmuramoyl-L-alanyl-D-glutamyl-6-carboxy-L-lysyl-D-alanyl-D-alanine (R04617, EC 6.3.2.10). Catalysed by UDP-N-acetylmuramoyl-tripeptide--D-alanyl-D-alanine ligase: murF (ABAYE0284).
- L-Homoserine <=> L-Aspartate 4-semialdehyde. L-Homoserine + NAD+ <=> L-Aspartate 4-semialdehyde + NADH + H+ (R01773, EC 1.1.1.3). Catalysed by homoserine dehydrogenase: ABAYE1937, hom (ABAYE3530).
- L-Homoserine <=> L-Aspartate 4-semialdehyde. L-Homoserine + NADP+ <=> L-Aspartate 4-semialdehyde + NADPH + H+ (R01775, EC 1.1.1.3). Catalysed by homoserine dehydrogenase: ABAYE1937, hom.

The pathway described above: Lysine biosynthesis - Acinetobacter baumannii AYE
KEGG pathway aby00300
Class: Metabolism > Amino acid metabolism

[Modules complete in this genome]
- Lysine biosynthesis, succinyl-DAP pathway, aspartate => lysine (M00016)
